R_torques (behzadk/ParaGEM): Cell Envelope Biosynthesis
Organism: an organism or community that the file does not name
89 reactions and 26 genes.
The model file names no subsystems; reactions are grouped by the subsystem or pathway that their identifiers have in BiGG, VMH, KEGG or MetaCyc, so a group may be only a fragment of its pathway.

reaction | equation | compartment | EC | gene rule | PMID
3-oxoacyl-[acyl-carrier-protein] reductase (n-C4:0) | Acetoacetyl-ACP + H+ + NADPH <=> (3R)-3-Hydroxyacyl-[acyl-carrier protein] + NADP+ | cytosol | 1.1.1.100 | EDK23901_1 or EDK24466_1 | -
3-hydroxyacyl-[acyl-carrier-protein] dehydratase (n-C4:0) | (3R)-3-Hydroxyacyl-[acyl-carrier protein] => But-2-enoyl-[acyl-carrier protein] + H2O | cytosol | 4.2.1.58 | EDK23898_1 | -
Enoyl-[acyl-carrier-protein] reductase (NADH) (n-C4:0) | But-2-enoyl-[acyl-carrier protein] + H+ + NADH => Butyryl-ACP (n-C4:0ACP) + NAD+ | cytosol | 2.3.1.- | EDK23903_1 | -
3-oxoacyl-[acyl-carrier-protein] synthase (n-C6:0) | Butyryl-ACP (n-C4:0ACP) + H+ + Malonyl-[acyl-carrier protein] => 3-Oxohexanoyl-[acyl-carrier protein] + Acyl carrier protein + CO2 | cytosol | 2.3.1.86 | EDK23900_1 | -
3-oxoacyl-[acyl-carrier-protein] reductase (n-C6:0) | 3-Oxohexanoyl-[acyl-carrier protein] + H+ + NADPH <=> (R)-3-Hydroxyhexanoyl-[acyl-carrier protein] + NADP+ | cytosol | 2.3.1.86 | EDK23901_1 or EDK24466_1 | -
3-hydroxyacyl-[acyl-carrier-protein] dehydratase (n-C6:0) | (R)-3-Hydroxyhexanoyl-[acyl-carrier protein] => H2O + Trans-Hex-2-enoyl-[acyl-carrier protein] | cytosol | 4.2.1.59 | EDK23898_1 | -
Enoyl-[acyl-carrier-protein] reductase (NADH) (n-C6:0) | H+ + NADH + Trans-Hex-2-enoyl-[acyl-carrier protein] => Hexanoyl-ACP (n-C6:0ACP) + NAD+ | cytosol | 2.3.1.- | EDK23903_1 | -
3-oxoacyl-[acyl-carrier-protein] synthase (n-C8:0) | H+ + Hexanoyl-ACP (n-C6:0ACP) + Malonyl-[acyl-carrier protein] => 3-Oxooctanoyl-[acyl-carrier protein] + Acyl carrier protein + CO2 | cytosol | 2.3.1.86 | EDK23900_1 | -
3-oxoacyl-[acyl-carrier-protein] reductase (n-C8:0) | 3-Oxooctanoyl-[acyl-carrier protein] + H+ + NADPH <=> (R)-3-Hydroxyoctanoyl-[acyl-carrier protein] + NADP+ | cytosol | 2.3.1.86 | EDK23901_1 or EDK24466_1 | -
3-hydroxyacyl-[acyl-carrier-protein] dehydratase (n-C8:0) | (R)-3-Hydroxyoctanoyl-[acyl-carrier protein] => H2O + Trans-Oct-2-enoyl-[acyl-carrier protein] | cytosol | 4.2.1.59 | EDK23898_1 | -
Enoyl-[acyl-carrier-protein] reductase (NADH) (n-C8:0) | H+ + NADH + Trans-Oct-2-enoyl-[acyl-carrier protein] => NAD+ + Octanoyl-ACP (n-C8:0ACP) | cytosol | 2.3.1.- | EDK23903_1 | -
3-oxoacyl-[acyl-carrier-protein] synthase (n-C10:0) | H+ + Malonyl-[acyl-carrier protein] + Octanoyl-ACP (n-C8:0ACP) => 3-Oxodecanoyl-[acyl-carrier protein] + Acyl carrier protein + CO2 | cytosol | 2.3.1.86 | EDK23900_1 | -
3-oxoacyl-[acyl-carrier-protein] reductase (n-C10:0) | 3-Oxodecanoyl-[acyl-carrier protein] + H+ + NADPH <=> (R)-3-Hydroxydecanoyl-[acyl-carrier protein] + NADP+ | cytosol | 2.3.1.86 | EDK23901_1 or EDK24466_1 | -
3-hydroxyacyl-[acyl-carrier-protein] dehydratase (n-C10:0) | (R)-3-Hydroxydecanoyl-[acyl-carrier protein] => H2O + Trans-Dec-2-enoyl-[acyl-carrier protein] | cytosol | 4.2.1.59 | EDK23898_1 | -
Enoyl-[acyl-carrier-protein] reductase (NADH) (n-C10:0) | H+ + NADH + Trans-Dec-2-enoyl-[acyl-carrier protein] => Decanoyl-ACP (n-C10:0ACP) + NAD+ | cytosol | 2.3.1.- | EDK23903_1 | -
3-oxoacyl-[acyl-carrier-protein] synthase (n-C12:0) | Decanoyl-ACP (n-C10:0ACP) + H+ + Malonyl-[acyl-carrier protein] => 3-Oxododecanoyl-[acyl-carrier protein] + Acyl carrier protein + CO2 | cytosol | 2.3.1.86 | EDK23900_1 | -
3-oxoacyl-[acyl-carrier-protein] reductase (n-C12:0) | 3-Oxododecanoyl-[acyl-carrier protein] + H+ + NADPH <=> (R)-3-Hydroxydodecanoyl-[acyl-carrier protein] + NADP+ | cytosol | 2.3.1.86 | EDK23901_1 or EDK24466_1 | -
3-hydroxyacyl-[acyl-carrier-protein] dehydratase (n-C12:0) | (R)-3-Hydroxydodecanoyl-[acyl-carrier protein] => H2O + Trans-Dodec-2-enoyl-[acyl-carrier protein] | cytosol | 4.2.1.59 | EDK23898_1 | -
Enoyl-[acyl-carrier-protein] reductase (NADH) (n-C12:0) | H+ + NADH + Trans-Dodec-2-enoyl-[acyl-carrier protein] => Dodecanoyl-ACP (n-C12:0ACP) + NAD+ | cytosol | 2.3.1.- | EDK23903_1 | -
3-oxoacyl-[acyl-carrier-protein] synthase (n-C14:0) | Dodecanoyl-ACP (n-C12:0ACP) + H+ + Malonyl-[acyl-carrier protein] => 3-Oxotetradecanoyl-[acyl-carrier protein] + Acyl carrier protein + CO2 | cytosol | 2.3.1.86 | EDK23900_1 | -
3-oxoacyl-[acyl-carrier-protein] reductase (n-C14:0) | 3-Oxotetradecanoyl-[acyl-carrier protein] + H+ + NADPH <=> (R)-3-Hydroxytetradecanoyl-[acyl-carrier protein] + NADP+ | cytosol | 2.3.1.86 | EDK23901_1 or EDK24466_1 | -
3-hydroxyacyl-[acyl-carrier-protein] dehydratase (n-C14:0) | (R)-3-Hydroxytetradecanoyl-[acyl-carrier protein] => H2O + Trans-Tetradec-2-enoyl-[acyl-carrier protein] | cytosol | 4.2.1.59 | EDK23898_1 | -
Enoyl-[acyl-carrier-protein] reductase (NADH) (n-C14:0) | H+ + NADH + Trans-Tetradec-2-enoyl-[acyl-carrier protein] => Myristoyl-ACP (n-C14:0ACP) + NAD+ | cytosol | 2.3.1.- | EDK23903_1 | -
3-oxoacyl-[acyl-carrier-protein] synthase (n-C16:0) | H+ + Malonyl-[acyl-carrier protein] + Myristoyl-ACP (n-C14:0ACP) => 3-Oxohexadecanoyl-[acyl-carrier protein] + Acyl carrier protein + CO2 | cytosol | 2.3.1.86 | EDK23900_1 | -
3-oxoacyl-[acyl-carrier-protein] reductase (n-C16:0) | 3-Oxohexadecanoyl-[acyl-carrier protein] + H+ + NADPH <=> R-3-hydroxypalmitoyl-[acyl-carrier protein] + NADP+ | cytosol | 2.3.1.86 | EDK23901_1 or EDK24466_1 | -
3-hydroxyacyl-[acyl-carrier-protein] dehydratase (n-C16:0) | R-3-hydroxypalmitoyl-[acyl-carrier protein] => H2O + Trans-Hexadec-2-enoyl-[acyl-carrier protein] | cytosol | 4.2.1.59 | EDK23898_1 | -
Enoyl-[acyl-carrier-protein] reductase (NADH) (n-C16:0) | H+ + NADH + Trans-Hexadec-2-enoyl-[acyl-carrier protein] => NAD+ + Palmitoyl-ACP (n-C16:0ACP) | cytosol | 1.3.1.9 | EDK23903_1 | -
3-oxoacyl-[acyl-carrier-protein] synthase (n-C18:0) | H+ + Malonyl-[acyl-carrier protein] + Palmitoyl-ACP (n-C16:0ACP) => 3-Oxooctadecanoyl-[acyl-carrier protein] + Acyl carrier protein + CO2 | cytosol | 2.3.1.41 | EDK23900_1 | -
3-oxoacyl-[acyl-carrier-protein] reductase (n-C18:0) | 3-Oxooctadecanoyl-[acyl-carrier protein] + H+ + NADPH <=> (R)-3-Hydroxyoctadecanoyl-[acyl-carrier protein] + NADP+ | cytosol | 1.1.1.100 | EDK23901_1 or EDK24466_1 | -
3-hydroxyacyl-[acyl-carrier-protein] dehydratase (n-C18:0) | (R)-3-Hydroxyoctadecanoyl-[acyl-carrier protein] => H2O + Trans-octadec-2-enoyl-[acyl-carrier protein] | cytosol | 4.2.1.61 | EDK23898_1 | -
Enoyl-[acyl-carrier-protein] reductase (NADH) (n-C18:0) | H+ + NADH + Trans-octadec-2-enoyl-[acyl-carrier protein] => NAD+ + Octadecanoyl-ACP (n-C18:0ACP) | cytosol | 1.3.1.9 | EDK23903_1 | -
Acyl-[acyl-carrier-protein] synthetase  (n-C16:1) | Acyl carrier protein + ATP + Hexadecenoate (n-C16:1) => AMP + Cis-hexadec-9-enoyl-[acyl-carrier protein] (n-C16:1) + Diphosphate | cytosol | - | - | -
3-oxoacyl-[acyl-carrier-protein] synthase (n-C18:1) | H+ + Cis-hexadec-9-enoyl-[acyl-carrier protein] (n-C16:1) + Malonyl-[acyl-carrier protein] => 3-oxo-cis-vacc-11-enoyl-[acyl-carrier protein] + Acyl carrier protein + CO2 | cytosol | 2.3.1.179 | EDK23900_1 | -
3-oxoacyl-[acyl-carrier-protein] reductase (n-C18:1) | 3-oxo-cis-vacc-11-enoyl-[acyl-carrier protein] + H+ + NADPH => (R)-3-hydroxy-cis-vacc-11-enoyl-[acyl-carrier protein] + NADP+ | cytosol | 1.1.1.100 | EDK23901_1 or EDK24466_1 | -
3-hydroxyacyl-[acyl-carrier-protein] dehydratase (n-C18:1) | (R)-3-hydroxy-cis-vacc-11-enoyl-[acyl-carrier protein] => H2O + Trans-3-cis-11-vacceoyl-[acyl-carrier protein] | cytosol | 4.2.1.61 | EDK23898_1 | -
Enoyl-[acyl-carrier-protein] reductase (NADH) (n-C18:1) | H+ + NADH + Trans-3-cis-11-vacceoyl-[acyl-carrier protein] => NAD+ + Cis-octadec-11-enoyl-[acyl-carrier protein] (n-C18:1) | cytosol | 1.3.1.9 | EDK23903_1 | -
Acyl-[acyl-carrier-protein] synthetase  (n-C18:1) | Acyl carrier protein + ATP + Octadecenoate (n-C18:1) => AMP + Cis-octadec-11-enoyl-[acyl-carrier protein] (n-C18:1) + Diphosphate | cytosol | - | - | -
Acyl-[acyl-carrier-protein] synthetase  (n-C12:0) | Acyl carrier protein + ATP + Dodecanoate (n-C12:0) => AMP + Dodecanoyl-ACP (n-C12:0ACP) + Diphosphate | cytosol | 6.2.1. | - | -
Trans-2-decenoyl-ACP isomerase | Trans-Dec-2-enoyl-[acyl-carrier protein] <=> Cis-dec-3-enoyl-[acyl-carrier protein] (n-C10:1) | cytosol | - | - | -
3-oxoacyl-[acyl-carrier-protein] synthase (n-C12:1) | Cis-dec-3-enoyl-[acyl-carrier protein] (n-C10:1) + H+ + Malonyl-[acyl-carrier protein] => 3-oxo-cis-dodec-5-enoyl-[acyl-carrier protein] + Acyl carrier protein + CO2 | cytosol | 2.3.1.41 | EDK23900_1 | -
3-oxoacyl-[acyl-carrier-protein] reductase (n-C12:1) | 3-oxo-cis-dodec-5-enoyl-[acyl-carrier protein] + H+ + NADPH => (R)-3-hydroxy-cis-dodec-5-enoyl-[acyl-carrier protein] + NADP+ | cytosol | 1.1.1.100 | EDK23901_1 or EDK24466_1 | -
3-hydroxyacyl-[acyl-carrier-protein] dehydratase (n-C12:1) | (R)-3-hydroxy-cis-dodec-5-enoyl-[acyl-carrier protein] => H2O + Trans-3-cis-5-dodecenoyl-[acyl-carrier protein] | cytosol | 4.2.1.61 | EDK23898_1 | -
Enoyl-[acyl-carrier-protein] reductase (NADH) (n-C12:1) | H+ + NADH + Trans-3-cis-5-dodecenoyl-[acyl-carrier protein] => Cis-dodec-5-enoyl-[acyl-carrier protein] (n-C12:1) + NAD+ | cytosol | 1.3.1.9 | EDK23903_1 | -
3-oxoacyl-[acyl-carrier-protein] synthase (n-C14:1) | Cis-dodec-5-enoyl-[acyl-carrier protein] (n-C12:1) + H+ + Malonyl-[acyl-carrier protein] => 3-oxo-cis-myristol-7-eoyl-[acyl-carrier protein] + Acyl carrier protein + CO2 | cytosol | 2.3.1.41 | EDK23900_1 | -
3-oxoacyl-[acyl-carrier-protein] reductase (n-C14:1) | 3-oxo-cis-myristol-7-eoyl-[acyl-carrier protein] + H+ + NADPH => (R)-3-hydroxy-cis-myristol-7-eoyl-[acyl-carrier protein] + NADP+ | cytosol | 1.1.1.100 | EDK23901_1 or EDK24466_1 | -
3-hydroxyacyl-[acyl-carrier-protein] dehydratase (n-C14:1) | (R)-3-hydroxy-cis-myristol-7-eoyl-[acyl-carrier protein] => H2O + Trans-3-cis-7-myristoleoyl-[acyl-carrier protein] | cytosol | 4.2.1.61 | EDK23898_1 | -
Enoyl-[acyl-carrier-protein] reductase (NADH) (n-C14:1) | H+ + NADH + Trans-3-cis-7-myristoleoyl-[acyl-carrier protein] => NAD+ + Cis-tetradec-7-enoyl-[acyl-carrier protein] (n-C14:1) | cytosol | 1.3.1.9 | EDK23903_1 | -
3-oxoacyl-[acyl-carrier-protein] synthase (n-C16:1) | H+ + Malonyl-[acyl-carrier protein] + Cis-tetradec-7-enoyl-[acyl-carrier protein] (n-C14:1) => 3-oxo-cis-palm-9-eoyl-[acyl-carrier protein] + Acyl carrier protein + CO2 | cytosol | 2.3.1.41 | EDK23900_1 | -
3-oxoacyl-[acyl-carrier-protein] reductase (n-C16:1) | 3-oxo-cis-palm-9-eoyl-[acyl-carrier protein] + H+ + NADPH => (R)-3-hydroxy-cis-palm-9-eoyl-[acyl-carrier protein] + NADP+ | cytosol | 1.1.1.100 | EDK23901_1 or EDK24466_1 | -
3-hydroxyacyl-[acyl-carrier-protein] dehydratase (n-C16:1) | (R)-3-hydroxy-cis-palm-9-eoyl-[acyl-carrier protein] => H2O + Trans-3-cis-9-palmitoleoyl-[acyl-carrier protein] | cytosol | 4.2.1.61 | EDK23898_1 | -
Enoyl-[acyl-carrier-protein] reductase (NADH) (n-C16:1) | H+ + NADH + Trans-3-cis-9-palmitoleoyl-[acyl-carrier protein] => Cis-hexadec-9-enoyl-[acyl-carrier protein] (n-C16:1) + NAD+ | cytosol | 1.3.1.9 | EDK23903_1 | -
D-alanine-D-alanine ligase (reversible) | 2 D-Alanine + ATP <=> ADP + D-Alanyl-D-alanine + H+ + Phosphate | cytosol | 6.3.2.4 | EDK23200_1 | -
UDP-N-acetylmuramoyl-L-alanyl-D-glutamyl-meso-2,6-diaminopimeloyl-D-alanyl-D-alanine synthetase | D-Alanyl-D-alanine + ATP + UDP-N-acetylmuramoyl-L-alanyl-D-gamma-glutamyl-meso-2,6-diaminopimelate => ADP + H+ + Phosphate + UDP-N-acetylmuramoyl-L-alanyl-D-glutamyl-meso-2,6-diaminopimeloyl-D-alanyl-D-alanine | cytosol | 6.3.2.10 | EDK23199_1 | -
Phospho-N-acetylmuramoyl-pentapeptide-transferase (meso-2,6-diaminopimelate) | Undecaprenyl phosphate + UDP-N-acetylmuramoyl-L-alanyl-D-glutamyl-meso-2,6-diaminopimeloyl-D-alanyl-D-alanine => Undecaprenyl-diphospho-N-acetylmuramoyl-L-alanyl-D-glutamyl-meso-2,6-diaminopimeloyl-D-alanyl-D-alanine + UMP | cytosol | 2.7.8.13 | EDK25023_1 | -
UDP-N-acetylglucosamine-N-acetylmuramyl-(pentapeptide)pyrophosphoryl-undecaprenol N-acetylglucosamine transferase | UDP-N-acetyl-D-glucosamine + Undecaprenyl-diphospho-N-acetylmuramoyl-L-alanyl-D-glutamyl-meso-2,6-diaminopimeloyl-D-alanyl-D-alanine => H+ + Undecaprenyl-diphospho-N-acetylmuramoyl-(N-acetylglucosamine)-L-ala-D-glu-meso-2,6-diaminopimeloyl-D-ala-D-ala + UDP | cytosol | 2.4.1.227 | EDK24224_1 | -
PBP substrate translocator | Undecaprenyl-diphospho-N-acetylmuramoyl-(N-acetylglucosamine)-L-ala-D-glu-meso-2,6-diaminopimeloyl-D-ala-D-ala [cytosol] <=> Undecaprenyl-diphospho-N-acetylmuramoyl-(N-acetylglucosamine)-L-ala-D-glu-meso-2,6-diaminopimeloyl-D-ala-D-ala [extracellular space] | several | - | - | -
Murein polymerizing transglycosylase 2 (three linked units) | Two linked disacharide pentapeptide murein units (uncrosslinked, middle of chain) + Undecaprenyl-diphospho-N-acetylmuramoyl-(N-acetylglucosamine)-L-ala-D-glu-meso-2,6-diaminopimeloyl-D-ala-D-ala => H+ + Three linked disacharide pentapeptide murein units (uncrosslinked, middle of chain) + Undecaprenyl diphosphate | extracellular space | - | EDK24997_1 | -
Murein crosslinking transpeptidase 1A:(A2pm->D-ala) (periplasm) | Three linked disacharide pentapeptide murein units (uncrosslinked, middle of chain) => 2 D-Alanine + Three disacharide linked murein units (pentapeptide crosslinked tetrapeptide (A2pm->D-ala) tetrapeptide corsslinked tetrapeptide (A2pm->D-ala)) (middle of chain) | extracellular space | - | EDK24997_1 | -
Murein D,D-carboxypeptidase (murein5px4px4p) (periplasm) | H2O + Three disacharide linked murein units (pentapeptide crosslinked tetrapeptide (A2pm->D-ala) tetrapeptide corsslinked tetrapeptide (A2pm->D-ala)) (middle of chain) => D-Alanine + Three disacharide linked murein units (tetrapeptide crosslinked tetrapeptide (A2pm->D-ala) & tetrapeptide corsslinked tetrapeptide (A2pm->D-ala)) (middle of chain) | extracellular space | 3.4.16.4 | EDK24140_1 or EDK24736_1 | -
Undecaprenyl-diphosphatase (periplasm) | H2O + Undecaprenyl diphosphate => H+ + Phosphate + Undecaprenyl phosphate | extracellular space | - | EDK23876_1 | -
Murein polymerizing transglycosylase | 2 Undecaprenyl-diphospho-N-acetylmuramoyl-(N-acetylglucosamine)-L-ala-D-glu-meso-2,6-diaminopimeloyl-D-ala-D-ala => 2 H+ + Two linked disacharide pentapeptide murein units (uncrosslinked, middle of chain) + 2 Undecaprenyl diphosphate | extracellular space | - | EDK24997_1 | -
Murein crosslinking transpeptidase 1A:(A2pm->D-ala) (periplasm) | Two linked disacharide pentapeptide murein units (uncrosslinked, middle of chain) => D-Alanine + Two disacharide linked murein units, pentapeptide crosslinked tetrapeptide (A2pm->D-ala) (middle of chain) | extracellular space | - | EDK24997_1 | -
Murein D,D-carboxypeptidase (murein5px4p) (periplasm) | H2O + Two disacharide linked murein units, pentapeptide crosslinked tetrapeptide (A2pm->D-ala) (middle of chain) => D-Alanine + Two disacharide linked murein units, tetrapeptide corsslinked tetrapeptide (A2pm->D-ala) (middle of chain) | extracellular space | 3.4.16.4 | EDK24140_1 or EDK24736_1 | -
Murein crosslinking transpeptidase 1B:(A2pm->A2pm) (periplasm) | Two linked disacharide pentapeptide murein units (uncrosslinked, middle of chain) => D-Alanyl-D-alanine + Two disacharide linked murein units, pentapeptide corsslinked tripeptide (A2pm->A2pm) (middle of chain) | extracellular space | - | EDK24997_1 | -
Murein D,D-carboxypeptidase (murein5p5p) (periplasm) | H2O + Two linked disacharide pentapeptide murein units (uncrosslinked, middle of chain) => D-Alanine + Two linked disacharide pentapeptide and tetrapeptide murein units (uncrosslinked, middle of chain) | extracellular space | 3.4.16.4 | EDK24140_1 or EDK24736_1 | -
Murein D,D-carboxypeptidase (murein5p4p) (periplasm) | H2O + Two linked disacharide pentapeptide and tetrapeptide murein units (uncrosslinked, middle of chain) => D-Alanine + Two linked disacharide tetrapeptide murein units (uncrosslinked, middle of chain) | extracellular space | 3.4.16.4 | EDK24140_1 or EDK24736_1 | -
Fatty-acid-CoA ligase (tetradecanoate transport via vectoral Co-A coupling) | ATP [cytosol] + CoA [cytosol] + H+ [periplasm] + Tetradecanoate (n-C14:0) [periplasm] => AMP [cytosol] + H+ [cytosol] + Diphosphate [cytosol] + Tetradecanoyl-CoA (n-C14:0CoA) [cytosol] | several | - | - | -
Fatty-acid-CoA thioesterase (tetradecanoate) | H2O + Tetradecanoyl-CoA (n-C14:0CoA) => CoA + H+ + Tetradecanoate (n-C14:0) | cytosol | 3.1.2.2 | EDK25293_1 | -
Fatty-acid-CoA ligase (tetradecenoate transport via vectoral Co-A coupling) | ATP [cytosol] + CoA [cytosol] + H+ [periplasm] + Tetradecenoate (n-C14:1) [periplasm] => AMP [cytosol] + H+ [cytosol] + Diphosphate [cytosol] + Tetradecenoyl-CoA (n-C14:1CoA) [cytosol] | several | - | - | -
Fatty-acid-CoA thioesterase (tetradecenoate) | H2O + Tetradecenoyl-CoA (n-C14:1CoA) => CoA + H+ + Tetradecenoate (n-C14:1) | cytosol | - | - | -
Fatty-acid-CoA ligase (hexadecanoate transport via vectoral Co-A coupling) | ATP [cytosol] + CoA [cytosol] + H+ [periplasm] + Hexadecanoate (n-C16:0) [periplasm] => AMP [cytosol] + H+ [cytosol] + Palmitoyl-CoA (n-C16:0CoA) [cytosol] + Diphosphate [cytosol] | several | - | - | -
Fatty-acid-CoA thioesterase (hexadecanoate) | H2O + Palmitoyl-CoA (n-C16:0CoA) => CoA + H+ + Hexadecanoate (n-C16:0) | cytosol | 3.1.2.22 | EDK25293_1 | -
Fatty-acid-CoA ligase (hexadecenoate transport via vectoral Co-A coupling) | ATP [cytosol] + CoA [cytosol] + H+ [periplasm] + Hexadecenoate (n-C16:1) [periplasm] => AMP [cytosol] + H+ [cytosol] + Hexadecenoyl-CoA (n-C16:1CoA) [cytosol] + Diphosphate [cytosol] | several | - | - | -
Fatty-acid-CoA ligase (octadecanoate transport via vectoral Co-A coupling) | ATP [cytosol] + CoA [cytosol] + H+ [periplasm] + Octadecanoate (n-C18:0) [periplasm] => AMP [cytosol] + H+ [cytosol] + Diphosphate [cytosol] + Stearoyl-CoA (n-C18:0CoA) [cytosol] | several | - | - | -
Fatty-acid-CoA thioesterase (octadecanoate) | H2O + Stearoyl-CoA (n-C18:0CoA) => CoA + H+ + Octadecanoate (n-C18:0) | cytosol | 3.1.2.2 | - | -
Fatty-acid-CoA ligase (octadecenoate transport via vectoral Co-A coupling) | ATP [cytosol] + CoA [cytosol] + H+ [periplasm] + Octadecenoate (n-C18:1) [periplasm] => AMP [cytosol] + H+ [cytosol] + Octadecenoyl-CoA (n-C18:1CoA) [cytosol] + Diphosphate [cytosol] | several | - | - | -
Glucosamine-1-phosphate N-acetyltransferase | Acetyl-CoA + D-Glucosamine 1-phosphate => N-Acetyl-D-glucosamine 1-phosphate + CoA + H+ | cytosol | 2.3.1.157 | EDK25632_1 | -
UDP-N-acetylglucosamine diphosphorylase | N-Acetyl-D-glucosamine 1-phosphate + H+ + UTP => Diphosphate + UDP-N-acetyl-D-glucosamine | cytosol | 2.7.7.23 | EDK25632_1 | -
UDP-N-acetylglucosamine 2-epimerase | UDP-N-acetyl-D-glucosamine <=> UDP-N-acetyl-D-mannosamine | cytosol | 5.1.3.14 | EDK25050_1 | -
UDP-N-acetylglucosamine 1-carboxyvinyltransferase | Phosphoenolpyruvate + UDP-N-acetyl-D-glucosamine => Phosphate + UDP-N-acetyl-3-O-(1-carboxyvinyl)-D-glucosamine | cytosol | 2.5.1.7 | EDK23076_1 | -
UDP-N-acetylenolpyruvoylglucosamine reductase | H+ + NADPH + UDP-N-acetyl-3-O-(1-carboxyvinyl)-D-glucosamine => NADP+ + UDP-N-acetylmuramate | cytosol | 1.3.1.98 | EDK23298_1 | -
UDP-N-acetylmuramoyl-L-alanine synthetase | L-Alanine + ATP + UDP-N-acetylmuramate => ADP + H+ + Phosphate + UDP-N-acetylmuramoyl-L-alanine | cytosol | 6.3.2.8 | EDK24521_1 | -
UDP-N-acetylmuramoyl-L-alanyl-D-glutamate synthetase | ATP + D-Glutamate + UDP-N-acetylmuramoyl-L-alanine => ADP + H+ + Phosphate + UDP-N-acetylmuramoyl-L-alanyl-D-glutamate | cytosol | 6.3.2.9 | EDK25022_1 | -
UDP-N-acetylmuramoyl-L-alanyl-D-glutamyl-meso-2,6-diaminopimelate synthetase | Meso-2,6-Diaminoheptanedioate + ATP + UDP-N-acetylmuramoyl-L-alanyl-D-glutamate => ADP + H+ + Phosphate + UDP-N-acetylmuramoyl-L-alanyl-D-gamma-glutamyl-meso-2,6-diaminopimelate | cytosol | 6.3.2.13 | EDK23223_1 or EDK23849_1 | -
Glutamine-fructose-6-phosphate transaminase | D-Fructose 6-phosphate + L-Glutamine => D-Glucosamine 6-phosphate + L-Glutamate | cytosol | 2.6.1.16 | EDK24229_1 | -
Phosphoglucosamine mutase | D-Glucosamine 1-phosphate <=> D-Glucosamine 6-phosphate | cytosol | 5.4.2.10 | EDK23102_1 | -
Glutamate racemase | D-Glutamate <=> L-Glutamate | cytosol | 5.1.1.3 | EDK23674_1 | -
Murein D,D-carboxypeptidase (murein5p3p) (periplasm) | H2O + Two linked disacharide pentapeptide and tripeptide murein units (uncrosslinked, middle of chain) => D-Alanine + Two linked disacharide tetrapeptide and tripeptide murein units (uncrosslinked, middle of chain) | extracellular space | 3.4.16.4 | EDK24140_1 or EDK24736_1 | -
Undecaprenyl-diphosphatase | H2O + Undecaprenyl diphosphate => H+ + Phosphate + Undecaprenyl phosphate | cytosol | - | EDK23876_1 or EDK25285_1 | -

Genes: EDK23898_1, EDK23901_1, EDK24466_1, EDK23900_1, EDK23200_1, EDK23903_1, EDK25293_1, EDK25632_1, EDK24229_1, EDK23674_1, EDK24997_1, EDK24140_1, EDK24736_1, EDK25023_1, EDK23102_1, EDK23223_1, EDK23849_1, EDK25050_1, EDK23076_1, EDK24224_1, EDK25022_1, EDK24521_1, EDK23298_1, EDK23876_1, EDK25285_1, EDK23199_1